34062.3 (emmamglass/ProbioticsAndWomensHealth): Peptidoglycan biosynthesis
Organism: Faucicola osloensis
6 reactions and 12 genes.
The model file names no subsystems; reactions are grouped by the subsystem or pathway that their identifiers have in BiGG, VMH, KEGG or MetaCyc, so a group may be only a fragment of its pathway.
The model names genes by KEGG entries, such as hmo:HM1_1592. These are probably homologs, not this organism's own genes.

- UDP-N-acetylmuramoyl-L-alanyl-D-glutamyl-L-lysine + ATP + Ala-Ala <=> UDP-N-acetylmuramoyl-L-alanyl-D-glutamyl-L-lysyl-D-alanyl-D-alanine + ADP + Phosphate + H+ in the cytosol. Udp-N-Acetylmuramoyl-L-Alanyl-D-Glutamyl-L-Lysine:Alanyl-D-Alanine Ligase (Adp-Forming) (EC 6.3.2.10), encoded by hmo:HM1_1592 or halk:CUU95_12670 or net:Neut_0908 or mos:AXE82_05555.
- Bactoprenyl diphosphate + H2O => Undecaprenylphosphate + Phosphate + 2 H+ in the cytosol. Undecaprenyl-diphosphate phosphohydrolase (EC 3.6.1.27), encoded by psed:DM292_00360 or tmai:FVE67_06405 or cari:FNU76_10650 or mos:AXE82_04115 or mos:AXE82_00210.
- UDPMurAc(oyl-L-Ala-D-gamma-Glu-L-Lys-D-Ala-D-Ala) + Undecaprenylphosphate <=> MurAc(oyl-L-Ala-D-gamma-Glu-L-Lys-D-Ala-D-Ala)-diphospho- undecaprenol + UMP in the cytosol. Udpmurac(Oyl-L-Ala-D-Gamma-Glu-L-Lys-D-Ala-D-Ala):Undecaprenyl-Phosphate Phospho-N-Acetylmuramoyl-Pentapeptide-Transferase (EC 2.7.8.13), encoded by mos:AXE82_05550.
- Undecaprenylphosphate + UDP-N-acetylmuramoyl-L-alanyl-D-glutamyl-6-carboxy-L-lysyl-D-alanyl- D-alanine <=> UMP + Undecaprenyl-diphospho-N-acetylmuramoyl-L-alanyl-D-glutamyl-meso-2-6-diaminopimeloyl-D-alanyl-D-alanine in the cytosol. Udp-N-Acetylmuramoyl-L-Alanyl-Gamma-D-Glutamyl-Meso-2,6-Diaminopimeloyl-D-Alanyl-D-Alanine:Undecaprenyl-Phosphate Phospho-N-Acetylmuramoyl-Pentapeptide-Transferase (EC 2.7.8.13), encoded by mos:AXE82_05550.
- Undecaprenyl-diphospho-N-acetylmuramoyl-L-alanyl-D-glutamyl-meso-2-6-diaminopimeloyl-D-alanyl-D-alanine + UDP-N-acetylglucosamine <=> Undecaprenyl-diphospho-N-acetylmuramoyl--N-acetylglucosamine-L-ala-D-glu-meso-2-6-diaminopimeloyl-D-ala-D-ala + UDP in the cytosol. Udp-N-Acetyl-D-Glucosamine:Undecaprenyl-Diphospho-N-Acetylmuramoyl-L-Alanyl-Gamma-D-Glutamyl-Meso-2,6-Diaminopimeloyl-D-Alanyl-D-Alanine 4-Beta-N-Acetylglucosaminlytransferase (EC 2.4.1.227), encoded by mos:AXE82_08520 or lxy:O159_16300.
- MurAc(oyl-L-Ala-D-gamma-Glu-L-Lys-D-Ala-D-Ala)-diphospho- undecaprenol + UDP-N-acetylglucosamine <=> Undecaprenyl-diphospho-N-acetylmuramoyl-(N-acetylglucosamine)-L-alanyl-gamma-D-glutamyl-L-lysyl-D-alanyl-D-alanine + UDP in the cytosol. Udp-N-Acetyl-D-Glucosamine:N-Acetyl-Alpha-D-Muramyl(Oyl-L-Ala-Gamma-D-Glu-L-Lys-D-Ala-D-Ala)-Diphosphoundecaprenol 4-Beta-N-Acetylglucosaminlytransferase (EC 2.4.1.227), encoded by mos:AXE82_08520 or lxy:O159_16300.

Genes: hmo:HM1_1592, halk:CUU95_12670, net:Neut_0908, mos:AXE82_05555, psed:DM292_00360, tmai:FVE67_06405, cari:FNU76_10650, mos:AXE82_04115, mos:AXE82_00210, mos:AXE82_08520, lxy:O159_16300, mos:AXE82_05550